One subsystem of 28110.68 (emmamglass/ProbioticsAndWomensHealth), a genome-scale metabolic model of Francisella philomiragia: 3 reactions and 2 genes.
The model file names no subsystems; reactions are grouped by the subsystem or pathway that their identifiers have in BiGG, VMH, KEGG or MetaCyc, so a group may be only a fragment of its pathway.
Gene identifiers with a prefix, such as fph:Fphi_0706, appear to be sequence matches in KEGG and can belong to other species.

reaction | equation | compartment | EC | gene rule | PMID
thiosulfate:cyanide sulfurtranserase | HCN + H2S2O3 <-> Thiocyanate + H+ + Sulfite | cytosol | 2.8.1.1 | fph:Fphi_0706 | -
Methanethiol:oxygen oxidoreductase | H2O + O2 + MTTL -> H2O2 + Formaldehyde + H+ + H2S | cytosol | 1.8.3.4 | - | -
hydrogen-sulfide:flavocytochrome c oxidoreductase | 2 Cytochrome c3+ + H2S <-> H+ + S + 2 Cytochrome c2+ | cytosol | 1.8.2.3 | hmar:HVMH_0551 | -

Genes: fph:Fphi_0706, hmar:HVMH_0551

Subsystem: Sulfur metabolism